Cardiolipin Biosynthesis CL(18:0/18:0/20:4(5Z,8Z,11Z,14Z)/18:1(9Z)) (SMP0078261, PW079277)

Organism: Bos taurus
Category: Metabolite Pathway / Metabolic
Propagated by homology from SMP0028063

Reactions:
1. NADH + Dihydroxyacetone phosphate + Hydrogen Ion => NAD + Glycerol 3-phosphate; catalyst: Glycerol-3-phosphate dehydrogenase [NAD(+)], cytoplasmic (GPD1)
2. Stearoyl-CoA + Glycerol 3-phosphate => Coenzyme A + LPA(18:0/0:0); catalyst: Dihydroxyacetone phosphate acyltransferase (GNPAT)
3. Stearoyl-CoA + LPA(18:0/0:0) => Coenzyme A + PA(18:0/18:0); catalyst: 1-acyl-sn-glycerol-3-phosphate acyltransferase delta (AGPAT4)
4. Transport: PA(18:0/18:0) [Mitochondrial Outer Membrane] => PA(18:0/18:0) [Mitochondrial Inner Membrane]
5. Cytidine triphosphate + PA(18:0/18:0) => Pyrophosphate + CDP-DG(18:0/18:0); catalyst: Phosphatidate cytidylyltransferase 2 (CDS2); EC 2.7.7.41
6. CDP-DG(18:0/18:0) + Glycerol 3-phosphate => Cytidine monophosphate + PGP(18:0/18:0); catalyst: CDP-diacylglycerol--glycerol-3-phosphate 3-phosphatidyltransferase, mitochondrial (PGS1); EC 2.7.8.5
7. Water + PGP(18:0/18:0) => PG(18:0/18:0) + Phosphate; catalyst: Protein tyrosine phosphatase, mitochondrial 1 (PTPMT1)
8. PG(18:0/18:0) + CDP-DG(20:4(5Z,8Z,11Z,14Z)/18:1(9Z)) => Cytidine monophosphate + CL(18:0/18:0/20:4(5Z,8Z,11Z,14Z)/18:1(9Z)); catalyst: CRLS1 protein (CRLS1)

Linked pathways:
Glycolysis via Dihydroxyacetone phosphate

Proteins:
Glycerol-3-phosphate dehydrogenase [NAD(+)], cytoplasmic (GPD1, Q5EA88); Phosphatidate cytidylyltransferase 2 (CDS2, A0JNC1); Dihydroxyacetone phosphate acyltransferase (GNPAT, A4IF87); CDP-diacylglycerol--glycerol-3-phosphate 3-phosphatidyltransferase, mitochondrial (PGS1, Q2KJ28); CRLS1 protein (CRLS1, A5PJS7); Protein tyrosine phosphatase, mitochondrial 1 (PTPMT1, Q2NKZ7); 1-acyl-sn-glycerol-3-phosphate acyltransferase delta (AGPAT4, Q5E9R2)

Metabolites:
CDP-DG(18:0/18:0); CDP-DG(20:4(5Z,8Z,11Z,14Z)/18:1(9Z)); CL(18:0/18:0/20:4(5Z,8Z,11Z,14Z)/18:1(9Z)); Coenzyme A; Cytidine monophosphate; Cytidine triphosphate; Dihydroxyacetone phosphate; Glycerol 3-phosphate; Hydrogen Ion; LPA(18:0/0:0); NAD; NADH; PA(18:0/18:0); PG(18:0/18:0); PGP(18:0/18:0); Phosphate; Pyrophosphate; Stearoyl-CoA; Water

Summary:
Cardiolipin (CL) is an important component of the inner mitochondrial membrane where it constitutes about 20% of the total lipid composition. It is essential for the optimal function of numerous enzymes that are involved in mitochondrial energy metabolism. (Wikipedia) Cardiolipin biosynthesis occurs mainly in the mitochondria, but there also exists an alternative synthesis route for CDP-diacylglycerol that takes place in the endoplasmic reticulum. This second route may supplement this pathway. All membrane-localized enzymes are coloured dark green in the image. First, dihydroxyacetone phosphate (or glycerone phosphate) from glycolysis is used by the cytosolic enzyme glycerol-3-phosphate dehydrogenase [NAD(+)] to synthesize sn-glycerol 3-phosphate. Second, the mitochondrial outer membrane enzyme glycerol-3-phosphate acyltransferase esterifies an acyl-group to the sn-1 position of sn-glycerol 3-phosphate to form 1-acyl-sn-glycerol 3-phosphate (lysophosphatidic acid or LPA). Third, the enzyme 1-acyl-sn-glycerol-3-phosphate acyltransferase converts LPA into phosphatidic acid (PA or 1,2-diacyl-sn-glycerol 3-phosphate) by esterifying an acyl-group to the sn-2 position of the glycerol backbone. PA is then transferred to the inner mitochondrial membrane to continue cardiolipin synthesis. Fourth, magnesium-dependent phosphatidate cytidylyltransferase catalyzes the conversion of PA into CDP-diacylglycerol. Fifth, CDP-diacylglycerol--glycerol-3-phosphate 3-phosphatidyltransferase synthesizes phosphatidylglycerophosphate (PGP). Sixth, phosphatidylglycerophosphatase and protein-tyrosine phosphatase dephosphorylates PGP to form phosphatidylglycerol (PG). Last, cardiolipin synthase catalyzes the synthesis of cardiolipin by transferring a phosphatidyl group from a second CDP-diacylglycerol to PG. It requires a divalent metal cation cofactor.

References:
PMID 22409430, PMID 16305752, PMID 19393038